One subsystem of 61645.240 (emmamglass/ProbioticsAndWomensHealth), a genome-scale metabolic model of Enterobacter asburiae: 3 reactions and 5 genes.
The model file names no subsystems; reactions are grouped by the subsystem or pathway that their identifiers have in BiGG, VMH, KEGG or MetaCyc, so a group may be only a fragment of its pathway.
Identifiers like eau:DI57_11105 are KEGG genes, often of other species, which seem to stand in for this genome's matching genes.

- Butirosin B ⇌ Butirosin A in the cytosol. R08911 (EC 5.1.3.-), encoded by ag:BAE07069.
- NADPH + FMN + H+ ⇌ NADP + FMNH2 in the cytosol. FMN reductase (EC 1.5.1.-, 1.5.1.29, 1.5.1.38), encoded by eau:DI57_11105 or ag:BAE07058.
- NAD + FMNH2 ⇌ NADH + FMN + H+ in the cytosol. FMNH2:NAD+ oxidoreductase (EC 1.5.1.-, 1.5.1.29, 1.5.1.39), encoded by eau:DI57_19545 or ag:BAE07058 or enx:NI40_002860.

Subsystem: Butirosin and neomycin biosynthesis